Fructose and mannose metabolism in Pelagibacter ubique (strain HTCC1062)
Subsystem of Path2Models BMID000000141928, a genome-scale metabolic model of Pelagibacter ubique (strain HTCC1062). It holds 11 reactions and 9 genes.
The model assigns no subsystems; reactions are grouped by the KEGG pathway of their KEGG reaction, so a group may be only a fragment of its pathway. Arrows are two-way because the pipeline did not curate directions.

reaction | equation | compartment | EC | gene rule | PMID
MNXR2184_i: D-fructose-1,6-bisphosphate D-glyceraldehyde-3-phosphate-lyase (glycerone-phosphate-forming) | D-fructofuranose 1,6-bisphosphate(4-) <-> D-glyceraldehyde 3-phosphate + glycerone phosphate | intracellular | 4.1.2.13 | SAR11_RS02970 [SAR11_0584] | -
MNXR5115_i: D-glyceraldehyde-3-phosphate aldose-ketose-isomerase | glycerone phosphate <-> D-glyceraldehyde 3-phosphate | intracellular | 5.3.1.1 | SAR11_RS04645 [SAR11_0927] | -
MNXR2185_i: D-Fructose 1-phosphate D-glyceraldehyde-3-phosphate-lyase | D-glyceraldehyde + glycerone phosphate <-> D-fructofuranose 1-phosphate(2-) | intracellular | 4.1.2.13 | SAR11_RS02970 [SAR11_0584] | -
MNXR39683_i: D-Fructose-1,6-bisphosphate 1-phosphohydrolase | H2O + D-fructofuranose 1,6-bisphosphate(4-) <-> beta-D-fructofuranose 6-phosphate(2-) + phosphate | intracellular | 3.1.3.11 | glpX [SAR11_1009] | -
MNXR35952_i: ATP:D-fructose 6-phosphotransferase | H(+) + ADP + beta-D-fructofuranose 6-phosphate(2-) <-> beta-D-fructofuranose + ATP | intracellular | 2.7.1.1, 2.7.1.4 | SAR11_RS01830 [SAR11_0364] | -
MNXR35641_i: D-mannose-6-phosphate aldose-ketose-isomerase | beta-D-fructofuranose 6-phosphate(2-) <-> D-mannopyranose 6-phosphate(2-) | intracellular | 5.3.1.8 | SAR11_RS04810 [SAR11_0962] | -
MNXR4351_i: D-mannose 6-phosphate 1,6-phosphomutase | alpha-D-mannose 1-phosphate(2-) <-> D-mannopyranose 6-phosphate(2-) | intracellular | 5.4.2.8 | SAR11_RS05820 [SAR11_1160] | -
MNXR39694_i: ATP:D-fructose-6-phosphate 1-phosphotransferase | H(+) + D-fructofuranose 1,6-bisphosphate(4-) + ADP <-> ATP + beta-D-fructofuranose 6-phosphate(2-) | intracellular | 2.7.1.11 | glpX [SAR11_1009] | -
MNXR39690_i: diphosphate:D-fructose-6-phosphate 1-phosphotransferase | H(+) + D-fructofuranose 1,6-bisphosphate(4-) + phosphate <-> diphosphate(3-) + beta-D-fructofuranose 6-phosphate(2-) | intracellular | 2.7.1.90 | glpX [SAR11_1009] | -
MNXR2597_i: GDP-L-fucose:NADP+ 4-oxidoreductase (3,5-epimerizing) | H(+) + GDP-4-dehydro-6-deoxy-alpha-D-mannose(2-) + NADPH <-> GDP-beta-L-fucose(2-) + NADP(+) | intracellular | 1.1.1.271 | SAR11_RS02895 [SAR11_0571] | -
MNXR2783_i: GDP-mannose 4,6-hydro-lyase (GDP-4-dehydro-6-deoxy-D-mannose-forming) | H2O + GDP-4-dehydro-6-deoxy-alpha-D-mannose(2-) <-> GDP-alpha-D-mannose | intracellular | 4.2.1.47 | SAR11_RS00880 [SAR11_0176] or gmd [SAR11_0570] | -

Genes: SAR11_RS02970, SAR11_RS04645, glpX, SAR11_RS01830, SAR11_RS04810, SAR11_RS05820, SAR11_RS02895, SAR11_RS00880, gmd